A KEGG organism pathway
Organism: Buchnera aphidicola Sg (Schizaphis graminum) (Prokaryotes > Bacteria > Enterobacteria > Buchnera)
Projected from a reference pathway through KEGG orthologs, so not all of it need apply to this organism.

## Interactions and regulation (reference wiring, genes placed by orthology)
* Key: -> activation, -| inhibition, => induced expression, =| repressed expression, --- binding, -+- dissociation, ..> indirect effect, -/- lost interaction, ... state change.
* nifS -> yhhP
* yhhP -> yheN
* yheN -> yheM; yccK
* yccK -> trmU (binding/association)
* yheL -> yheM

## Genes
* nifS (BUsg_577): NifS [K04487; EC 2.8.1.7]
* yhhP (BUsg_432): hypothetical protein [K04085; EC 2.8.1.-]
* yheL (BUsg_511): hypothetical protein [K07237]
* yheM (BUsg_512): hypothetical 13.0 kDa protein [K07236]
* yheN (BUsg_513): hypothetical 13.6 kDa protein [K07235; EC 2.8.1.-]
* yccK (BUsg_451): hypothetical 12.4 kDa protein [K11179; EC 2.8.1.-]
* trmU (BUsg_252): tRNA (5-methylaminomethyl-2-thiouridylate)-methyltransferase [K00566; EC 2.8.1.13]

The pathway described above: Sulfur relay system - Buchnera aphidicola Sg (Schizaphis graminum)
KEGG pathway bas04122
Class: Genetic Information Processing > Folding, sorting and degradation
